2702.506 (emmamglass/bacterialvaginosis_interactions): Cysteine and methionine metabolism
Organism: Gardnerella vaginalis
15 reactions and 21 genes.
The model file names no subsystems; reactions are grouped by the subsystem or pathway that their identifiers have in BiGG, VMH, KEGG or MetaCyc, so a group may be only a fragment of its pathway.
Gene identifiers with a prefix, such as gvh:HMPREF9231_1204, appear to be sequence matches in KEGG and can belong to other species.

- 5-Methylthioadenosine + H2O <=> 5-Methylthio-D-ribose + Adenine in the cytosol. 5'-methylthioadenosine nucleosidase (EC 3.2.2.16, 3.2.2.9), encoded by gvh:HMPREF9231_1204 or gvh:HMPREF9231_1176.
- H2O + S-Adenosyl-homocysteine <=> S-Ribosylhomocysteine + Adenine in the cytosol. S-Adenosyl-L-homocysteine homocysteinylribohydrolase (EC 3.2.2.9), encoded by gvh:HMPREF9231_1204 or gvh:HMPREF9231_1176.
- S-Ribosylhomocysteine => N-(3-Oxododecanoyl)homoserine lactone + Homocysteine in the cytosol. S-(5-deoxy-D-ribos-5-yl)-L-homocysteine homocysteine-lyase[(4S)-4,5-dihydroxypentan-2,3-dione-forming] (EC 4.4.1.21), encoded by gvg:HMPREF0421_20913.
- Homocysteine + 5-Methyltetrahydropteroyltri-L-glutamate => Tetrahydropteroyltri-L-glutamate + L-Methionine in the cytosol. 5-Methyltetrahydropteroyltriglutamate---Homocysteine S-Methyltransferase (EC 2.1.1.14), encoded by gvh:HMPREF9231_0819.
- H2O + ATP + L-Methionine => Phosphate + PPi + S-Adenosyl-L-methionine + H+ in the cytosol. Methionine Adenosyltransferase (EC 2.5.1.6), encoded by gvh:HMPREF9231_0802.
- DNA cytosine + S-Adenosyl-L-methionine <=> DNA 5-methylcytosine + S-Adenosyl-homocysteine + H+ in the cytosol. DNA (cytosine-5-)-methyltransferase (EC 2.1.1.37), encoded by rto:RTO_14860 or ank:AnaeK_3948 or mbh:MMB_0688 or esg:EsVE80_06960 or ere:EUBREC_0628 or esg:EsVE80_06930.
- H2O + S-Adenosyl-homocysteine <=> Homocysteine + Adenosine in the cytosol. ADENOSYLHOMOCYSTEINASE-RXN (EC 3.3.1.1), encoded by gvg:HMPREF0421_20382.
- Homocysteine + 5-Methyltetrahydrofolate <=> L-Methionine + Tetrahydrofolate in the cytosol. 5-Methyltetrahydrofolate:L-homocysteine S-methyltransferase (EC 2.1.1.13), encoded by daa:AKL17_2636.
- L-Serine + Acetyl-CoA <=> CoA + O-Acetyl-L-serine in the cytosol. Serine Acetyltransferase (EC 2.3.1.30), encoded by gvh:HMPREF9231_0552 or mpl:Mpal_1220.
- H2S + O-Acetyl-L-serine => Acetate + L-Cysteine in the cytosol. Cysteine Synthase (EC 2.5.1.47, 2.5.1.65), encoded by gvh:HMPREF9231_0553 or pfla:Pflav_073950.
- L-Glutamate + Mercaptopyruvate <=> 2-Oxoglutarate + L-Cysteine in the cytosol. CGT (EC 2.6.1.1, 2.6.1.3), encoded by gvh:HMPREF9231_1230.
- L-Cysteate + 2-Oxoglutarate <=> 3-Sulfopyruvate + L-Glutamate in the cytosol. L-Cysteate:2-oxoglutarate aminotransferase (EC 2.6.1.1), encoded by gvh:HMPREF9231_1230.
- 3-Sulfinoalanine + 2-Oxoglutarate <=> 3-Sulfinopyruvate + L-Glutamate in the cytosol. 3-Sulfino-L-Alanine:2-Oxoglutarate Aminotransferase (EC 2.6.1.1), encoded by gvh:HMPREF9231_1230.
- 3-Mercaptolactate + NAD <=> Mercaptopyruvate + NADH + H+ in the cytosol. 3-Mercaptolactate:NAD+ oxidoreductase (EC 1.1.1.27), encoded by gvh:HMPREF9231_0845 or gvg:HMPREF0421_20527.
- L-Serine <=> Dehydroalanine + H2O in the cytosol. L-Serine hydro-lyase (deaminating) (EC 4.3.1.17), encoded by gvg:HMPREF0421_20456.

Genes: gvh:HMPREF9231_1204, gvh:HMPREF9231_1176, gvh:HMPREF9231_0553, pfla:Pflav_073950, gvh:HMPREF9231_0552, mpl:Mpal_1220, rto:RTO_14860, ank:AnaeK_3948, mbh:MMB_0688, esg:EsVE80_06960, ere:EUBREC_0628, esg:EsVE80_06930, gvh:HMPREF9231_0845, gvg:HMPREF0421_20527, gvh:HMPREF9231_0819, gvh:HMPREF9231_0802, gvh:HMPREF9231_1230, gvg:HMPREF0421_20456, daa:AKL17_2636, gvg:HMPREF0421_20382, gvg:HMPREF0421_20913